EMBL GEMs Thermus scotoductus SA 01: Transport
Organism: Thermus scotoductus SA 01
46 reactions and 30 genes.
The model file names no subsystems; reactions are grouped by the subsystem or pathway that their identifiers have in BiGG, VMH, KEGG or MetaCyc, so a group may be only a fragment of its pathway.

1. 3  AMP transport inout via proton symport
   3'-AMP [extracellular space] + H+ [extracellular space] <-> H+ [cytosol] + 3'-AMP [cytosol]

2. 3  CMP transport in via proton symport
   3'-cmp [extracellular space] + H+ [extracellular space] <-> H+ [cytosol] + 3'-cmp [cytosol]

3. Guanosine 3  phsophate transport inout via proton symport
   3'-GMP [extracellular space] + H+ [extracellular space] <-> H+ [cytosol] + 3'-GMP [cytosol]

4. 3  UMP transport in via proton symport
   3'-UMP [extracellular space] + H+ [extracellular space] <-> H+ [cytosol] + 3'-UMP [cytosol]

5. L-arabinose transport via proton symport
   L-Arabinose [extracellular space] + H+ [extracellular space] <-> L-Arabinose [cytosol] + H+ [cytosol]
   Genes: WP_015717804.1

6. L asparagine reversible transport via proton symport
   L-Asparagine [extracellular space] + H+ [extracellular space] <-> L-Asparagine [cytosol] + H+ [cytosol]

7. Calcium efflux  via ABC system, EC 3.6.3, 3.6.3.8
   ATP [cytosol] + Calcium [cytosol] + H2O [cytosol] -> ADP [cytosol] + H+ [cytosol] + Phosphate [cytosol] + Calcium [extracellular space]
   Genes: WP_015716862.1

8. Citrate transport in via Co complex
   Citrate [extracellular space] + Co2+ [extracellular space] + H+ [extracellular space] -> Citrate [cytosol] + Co2+ [cytosol] + H+ [cytosol]

9. Copper export via ATPase, EC 3.6.3.4
   ATP [cytosol] + Cu2+ [cytosol] + H2O [cytosol] -> ADP [cytosol] + H+ [cytosol] + Phosphate [cytosol] + Cu2+ [extracellular space]
   Genes: WP_015716294.1

10. Cys Gly transport in via symport
   Cys-Gly [extracellular space] + H+ [extracellular space] -> Cys-Gly [cytosol] + H+ [cytosol]

11. D-alanine transport via proton symport
   D-Alanine [extracellular space] + H+ [extracellular space] <-> D-Alanine [cytosol] + H+ [cytosol]
   Genes: WP_015718236.1

12. Dodecanoate transport via proton symport
   Dodecanoate (n-C12:0) [periplasm] + H+ [periplasm] -> Dodecanoate (n-C12:0) [cytosol] + H+ [cytosol]

13. Dextrin transport in via proton symport
   H+ [extracellular space] + Dextrin [extracellular space] -> H+ [cytosol] + Dextrin [cytosol]

14. Dihydroxyacetone transport via facilitated diffusion
   Dihydroxyacetone [extracellular space] <-> Dihydroxyacetone [cytosol]

15. D-serine transport via proton symport
   H+ [extracellular space] + D-Serine [extracellular space] <-> H+ [cytosol] + D-Serine [cytosol]
   Genes: WP_015718236.1

16. Fructose 6 phosphate transport via phosphate antiport
   2 Phosphate [cytosol] + D-Fructose 6-phosphate [extracellular space] -> D-Fructose 6-phosphate [cytosol] + 2 Phosphate [extracellular space]

17. Iron (II) transport via ABC system
   ATP [cytosol] + H2O [cytosol] + Fe2+ [extracellular space] -> ADP [cytosol] + Fe2+ [cytosol] + H+ [cytosol] + Phosphate [cytosol]
   Genes: WP_015717405.1

18. D-galactose transport via ABC system, EC 3.6.3.17
   ATP [cytosol] + H2O [cytosol] + D-Galactose [extracellular space] -> ADP [cytosol] + D-Galactose [cytosol] + H+ [cytosol] + Phosphate [cytosol]
   Genes: WP_015718199.1 and WP_015718200.1 and WP_015718201.1

19. Galactitol transport via PEP:Pyr PTS
   Phosphoenolpyruvate [cytosol] + Galactitol [extracellular space] -> Galactitol 1-phosphate [cytosol] + Pyruvate [cytosol]

20. D-glucose transport via ABC system, EC 3.6.3.17
   ATP [cytosol] + H2O [cytosol] + D-Glucose [extracellular space] -> ADP [cytosol] + D-Glucose [cytosol] + H+ [cytosol] + Phosphate [cytosol]
   Genes: (WP_015716077.1 and WP_015716078.1 and WP_015717315.1) or (WP_015718199.1 and WP_015718200.1 and WP_015718201.1)

21. D-gluconate transport via proton symport, reversible
   D-Gluconate [extracellular space] + H+ [extracellular space] <-> D-Gluconate [cytosol] + H+ [cytosol]

22. Sn-Glycerol 3-phosphate transport via ABC system, EC 3.6.3.20
   ATP [cytosol] + H2O [cytosol] + Glycerol 3-phosphate [extracellular space] -> ADP [cytosol] + Glycerol 3-phosphate [cytosol] + H+ [cytosol] + Phosphate [cytosol]
   Genes: WP_015716985.1 and WP_015717560.1 and WP_015717562.1

23. Glycerol transport via uniport (facilitated diffusion)
   Glycerol [extracellular space] -> Glycerol [cytosol]
   Genes: WP_015716585.1

24. Hexadecanoate transport via proton symport
   H+ [periplasm] + Hexadecanoate (n-C16:0) [periplasm] -> H+ [cytosol] + Hexadecanoate (n-C16:0) [cytosol]
   Genes: WP_015717400.1

25. Hexanesulfonate transport via ABC system
   ATP [cytosol] + H2O [cytosol] + Hexanesulfonate [extracellular space] -> ADP [cytosol] + H+ [cytosol] + Phosphate [cytosol] + Hexanesulfonate [cytosol]

26. Mercury transport
   Hg2+ [extracellular space] <-> Hg2+ [cytosol]

27. Ydroxyphenylacetate transport in via proton symporter
   H+ [extracellular space] + 4-Hydroxyphenylacetate [extracellular space] <-> H+ [cytosol] + 4-Hydroxyphenylacetate [cytosol]

28. Maltose transport via ABC system, EC 3.6.3.19
   ATP [cytosol] + H2O [cytosol] + Maltose [extracellular space] -> ADP [cytosol] + H+ [cytosol] + Maltose [cytosol] + Phosphate [cytosol]
   Genes: (WP_015716077.1 and WP_015716078.1 and WP_015717315.1) or (WP_015718199.1 and WP_015718200.1 and WP_015718201.1)

29. MALTHPabc
   ATP [cytosol] + H2O [cytosol] + Maltoheptaose [extracellular space] -> ADP [cytosol] + H+ [cytosol] + Maltoheptaose [cytosol] + Phosphate [cytosol]
   Genes: WP_015716077.1 and WP_015716078.1 and WP_015717315.1

30. Maltotriose transport via ABC system, EC 3.6.3
   ATP [cytosol] + H2O [cytosol] + Maltotriose [extracellular space] -> ADP [cytosol] + H+ [cytosol] + Maltotriose [cytosol] + Phosphate [cytosol]
   Genes: WP_015718199.1 and WP_015718200.1 and WP_015718201.1

31. Mannotetraose transport via ABC transporter
   ATP [cytosol] + H2O [cytosol] + Mannotetraose [extracellular space] -> ADP [cytosol] + H+ [cytosol] + Phosphate [cytosol] + Mannotetraose [cytosol]

32. Melibiose transport via ABC system (import)
   ATP [cytosol] + H2O [cytosol] + Melibiose [extracellular space] -> ADP [cytosol] + H+ [cytosol] + Melibiose [cytosol] + Phosphate [cytosol]
   Genes: WP_015718199.1 and WP_015718200.1 and WP_015718201.1

33. Magnesium transport in/out via permease (no H+)
   Magnesium [extracellular space] -> Magnesium [cytosol]
   Genes: WP_015717281.1

34. Manganese transport in via proton symport
   H+ [extracellular space] + Mn2+ [extracellular space] -> H+ [cytosol] + Mn2+ [cytosol]
   Genes: WP_015717007.1

35. Molybdate transport via ABC system, EC 3.6.3.29
   ATP [cytosol] + H2O [cytosol] + Molybdate [extracellular space] -> ADP [cytosol] + H+ [cytosol] + Molybdate [cytosol] + Phosphate [cytosol]

36. Nitrite transport in via proton symport, reversible
   H+ [extracellular space] + Nitrite [extracellular space] <-> H+ [cytosol] + Nitrite [cytosol]

37. PACt2r
   H+ [extracellular space] + Phenylacetic acid [extracellular space] <-> H+ [cytosol] + Phenylacetic acid [cytosol]

38. Pdima translocase
   Phthiocerol dimycocerosate A (Mtb) [cytosol] -> Phthiocerol dimycocerosate A (Mtb) [extracellular space]

39. Phosphate transport via ABC system, EC 3.6.3.27
   ATP [cytosol] + H2O [cytosol] + Phosphate [extracellular space] -> ADP [cytosol] + H+ [cytosol] + 2 Phosphate [cytosol]
   Genes: WP_015716045.1

40. Putrescine transport via ABC system, EC 3.6.3.31
   ATP [cytosol] + H2O [cytosol] + Putrescine [extracellular space] -> ADP [cytosol] + H+ [cytosol] + Phosphate [cytosol] + Putrescine [cytosol]
   Genes: (WP_015716663.1 and WP_015716664.1 and WP_015717175.1 and WP_041438120.1) or (WP_015717179.1 and WP_015717180.1 and WP_015717181.1 and WP_041438358.1)

41. D-ribose transport via ABC system, EC 3.6.3.17
   ATP [cytosol] + H2O [cytosol] + D-Ribose [extracellular space] -> ADP [cytosol] + H+ [cytosol] + Phosphate [cytosol] + D-Ribose [cytosol]
   Genes: WP_015716077.1 and WP_015716078.1 and WP_015717315.1

42. Spermidine transport via ABC system, EC 3.6.3.31
   ATP [cytosol] + H2O [cytosol] + Spermidine [extracellular space] -> ADP [cytosol] + H+ [cytosol] + Phosphate [cytosol] + Spermidine [cytosol]
   Genes: (WP_015716663.1 and WP_015716664.1 and WP_015717175.1 and WP_041438120.1) or (WP_015717179.1 and WP_015717180.1 and WP_015717181.1 and WP_041438358.1)

43. Sulfur diffusion
   Sulfur [extracellular space] <-> Sulfur [cytosol]
   Genes: none (spontaneous)

44. Taurine transport via ABC system, EC 3.6.3.36
   ATP [cytosol] + H2O [cytosol] + Taurine [extracellular space] -> ADP [cytosol] + H+ [cytosol] + Phosphate [cytosol] + Taurine [cytosol]

45. Trehalose  transport via ABC system
   ATP [cytosol] + H2O [cytosol] + Trehalose [extracellular space] -> ADP [cytosol] + H+ [cytosol] + Phosphate [cytosol] + Trehalose [cytosol]
   Genes: WP_015716077.1 and WP_015716078.1 and WP_015717315.1

46. Zinc transport via ABC system, EC 3.6.3.5
   ATP [cytosol] + H2O [cytosol] + Zinc [extracellular space] -> ADP [cytosol] + H+ [cytosol] + Phosphate [cytosol] + Zinc [cytosol]
   Genes: WP_015717788.1 and WP_015717789.1 and WP_081454927.1

Genes: WP_015717804.1, WP_015716862.1, WP_015716294.1, WP_015718236.1, WP_015717405.1, WP_015718199.1, WP_015718200.1, WP_015718201.1, WP_015716077.1, WP_015716078.1, WP_015717315.1, WP_015716985.1, WP_015717560.1, WP_015717562.1, WP_015716585.1, WP_015717400.1, WP_015717281.1, WP_015717007.1, WP_015716045.1, WP_015716663.1, WP_015716664.1, WP_015717175.1, WP_041438120.1, WP_015717179.1, WP_015717180.1, WP_015717181.1, WP_041438358.1, WP_015717788.1, WP_015717789.1, WP_081454927.1